output_orthofinder_from_LF82 (PaulineGHG/aucomana): 2,3-dihydroxybenzoate biosynthesis
Organism: an organism or community that the file does not name
3 reactions and 4 genes.

1. Isochorismate synthase entC (ISOCHORSYN-RXN)
   chorismate <=> isochorismate  (cytosol)
   Genes: (EC042_2509) or (EC042_0631)

2. Isochorismatase (ISOCHORMAT-RXN)
   H2O + isochorismate => pyruvate + (2S,3S)-2,3-dihydroxy-2,3-dihydrobenzoate  (cytosol)
   Genes: EC042_0633

3. 2,3-dihydro-2,3-dihydroxybenzoate dehydrogenase (DHBDEHYD-RXN)
   (2S,3S)-2,3-dihydroxy-2,3-dihydrobenzoate + NAD+ => 2,3-dihydroxybenzoate + NADH + H+  (cytosol)
   Genes: EC042_0634

Genes: EC042_0634, EC042_0633, EC042_2509, EC042_0631